Tetrahydrobiopterin metabolism in Acinetobacter sp ATCC 27244
Subsystem of AGORA2 Acinetobacter sp ATCC 27244, a genome-scale metabolic model of Acinetobacter sp ATCC 27244, version 2.01. It holds 3 reactions and 3 genes.

1. 6, 7-Dihydropteridine Reductase, EC 1.5.1.34
   6,7-dihydrobiopterin + H+ + NADH → NAD+ + 5,6,7,8-tetrahydrobiopterin  (cytosol)
   Genes: HMPREF0023_RS01710

2. GTP Cyclohydrolase I, EC 3.5.4.16
   GTP + H2O → 7,8-dihydroneopterin 3-triphosphate(4-) + Formate + H+  (cytosol)
   Genes: HMPREF0023_RS01185 or HMPREF0023_RS05300

3. NADPH:6, 7-Dihydropteridine Oxidoreductase Ec:1.5.1.34
   6,7-dihydrobiopterin + H+ + NADPH → NADP+ + 5,6,7,8-tetrahydrobiopterin  (cytosol)
   Genes: HMPREF0023_RS01710